One subsystem of Prokaryote_Universal (emmamglass/reconstructor), a genome-scale metabolic model of an organism or community that the file does not name: 8 reactions.
The model file names no subsystems; reactions are grouped by the subsystem or pathway that their identifiers have in BiGG, VMH, KEGG or MetaCyc, so a group may be only a fragment of its pathway.

- NADH + 2 fe3 -> NAD + H+ + 2 Fe2+ in the cytosol. Fe2+:Nad+ Oxidoreductase (EC 1.16.1.7), no gene assigned.
- 2 Fe2+ [extracellular] <-> 2 Fe2+ [cytosol]. RXN-9458.ce, no gene assigned.
- H+ + Fe2-siderophores <-> Fe2+ + Siderophore in the cytosol. rxn46075_c, no gene assigned.
- NADH + 2 fe3 -> NAD + H+ + 2 Fe2+ in the cytosol. Ferric-Chelate Reductase (EC 1.16.1.7), no gene assigned.
- NADH + 2 fe3 -> NAD + H+ + 2 Fe2+ in the cytosol. Ferric-Chelate Reductase (EC 1.16.1.7), no gene assigned.
- NADH + 2 fe3 -> NAD + H+ + 2 Fe2+ in the cytosol. Ferric-Chelate Reductase (EC 1.16.1.7), no gene assigned.
- NADH + 2 fe3 -> NAD + H+ + 2 Fe2+ in the cytosol. Ferric-Chelate Reductase (EC 1.16.1.7), no gene assigned.
- NAD + H+ + 2 Fe2-siderophores <-> NADH + 2 Cytochromes-CL-Red in the cytosol. rxn42630_c (EC 1.16.1.7), no gene assigned.

Subsystem: iron reduction and absorption